A KEGG organism pathway
Organism: Listeria monocytogenes 08-5578 (serotype 1/2a) (Prokaryotes > Bacteria > Bacilli > Listeria)
Derived from the reference map by orthology, which does not show that the pathway is active here.

Reaction sequence 1
Step 1: Acetyl-CoA <=> Acetyl phosphate. Acetyl-CoA + Orthophosphate <=> CoA + Acetyl phosphate (R00230, EC 2.3.1.8). Catalysed by phosphate acetyltransferase: eutD (LM5578_2305).
Step 2: Acetyl phosphate <=> Acetate. ATP + Acetate <=> ADP + Acetyl phosphate (R00315, EC 2.7.2.1). Catalysed by acetate kinase: ackA2 (LM5578_1241), ackA (LM5578_1727).

Reaction sequence 2 (genes listed for only part of it)
Step 1: Acetyl-CoA => Pyruvate. 2 Reduced ferredoxin + Acetyl-CoA + CO2 + 2 H+ <=> 2 Oxidized ferredoxin + Pyruvate + CoA (R01196, EC 1.2.7.1). Catalysed by pyruvate-ferredoxin/flavodoxin oxidoreductase: nifJ (LM5578_0908). Alternatively: Pyruvate + CoA + Oxidized flavodoxin <=> Acetyl-CoA + CO2 + Reduced flavodoxin (R10866, EC 1.2.8.1). Catalysed by pyruvate-ferredoxin/flavodoxin oxidoreductase: nifJ.
Step 2: Pyruvate => Phosphoenolpyruvate. ATP + Pyruvate + Orthophosphate <=> AMP + Phosphoenolpyruvate + Diphosphate (R00206, EC 2.7.9.1). Catalysed by pyruvate, orthophosphate dikinase: LM5578_2069.
Step 3: Phosphoenolpyruvate => Oxaloacetate. Reaction R00345. No gene is listed for this step.
Alternative to steps 2-3: Pyruvate => Oxaloacetate. ATP + Pyruvate + HCO3- <=> ADP + Orthophosphate + Oxaloacetate (R00344, EC 6.4.1.1). Catalysed by pyruvate carboxylase: pycA (LM5578_1155).
Step 4: Oxaloacetate => (S)-Malate. Reaction R00342. No gene is listed for this step.
Step 5: (S)-Malate <=> Fumarate. (S)-Malate <=> Fumarate + H2O (R01082, EC 4.2.1.2). Catalysed by fumarate hydratase, class II: fumC (LM5578_2428).
Step 6: Fumarate <=> Succinate. Reaction R02164 or R00402. No gene is listed for this step.
Step 7: Succinate => Succinyl-CoA. Reaction R00405. No gene is listed for this step.
Step 8: Succinyl-CoA => 2-Oxoglutarate. Reaction R01197. No gene is listed for this step.
Step 9: 2-Oxoglutarate => Isocitrate. Isocitrate + NADP+ <=> 2-Oxoglutarate + CO2 + NADPH + H+ (R00267, EC 1.1.1.42). Catalysed by isocitrate dehydrogenase: citC (LM5578_1712).
Step 10: Isocitrate => cis-Aconitate. Isocitrate <=> cis-Aconitate + H2O (R01900, EC 4.2.1.3). Catalysed by aconitate hydratase: citB (LM5578_1788).
Step 11: cis-Aconitate => Citrate. Citrate <=> cis-Aconitate + H2O (R01325, EC 4.2.1.3). Catalysed by aconitate hydratase: citB.
Step 12: Citrate => (3S)-Citryl-CoA. Reaction R01322. No gene is listed for this step.
Step 13: (3S)-Citryl-CoA => Oxaloacetate + Acetyl-CoA. Reaction R00354. No gene is listed for this step.

Further reactions
Acetyl-CoA => Malonyl-CoA. ATP + Acetyl-CoA + HCO3- <=> ADP + Orthophosphate + Malonyl-CoA (R00742, EC 6.4.1.2). Catalysed by acetyl-CoA carboxylase, biotin carboxylase subunit: LM5578_1496; acetyl-CoA carboxylase carboxyl transferase subunit alpha: accA (LM5578_1718); acetyl-CoA carboxylase carboxyl transferase subunit beta: accD (LM5578_1719); acetyl-CoA carboxylase biotin carboxyl carrier protein: LM5578_1495.
Acetoacetyl-CoA => Acetyl-CoA. 2 Acetyl-CoA <=> CoA + Acetoacetyl-CoA (R00238, EC 2.3.1.9). Catalysed by acetyl-CoA C-acetyltransferase: LM5578_1555.
Formate + Tetrahydrofolate => 10-Formyltetrahydrofolate. Tetrahydrofolate + Formate + ATP <=> ADP + Orthophosphate + 10-Formyltetrahydrofolate (R00943, EC 6.3.4.3). Catalysed by formate--tetrahydrofolate ligase: LM5578_2078.
10-Formyltetrahydrofolate => 5,10-Methenyltetrahydrofolate. 5,10-Methenyltetrahydrofolate + H2O <=> 10-Formyltetrahydrofolate + H+ (R01655, EC 3.5.4.9). Catalysed by methylenetetrahydrofolate dehydrogenase (NADP+) / methenyltetrahydrofolate cyclohydrolase: folD (LM5578_1499).
5,10-Methenyltetrahydrofolate => 5,10-Methylenetetrahydrofolate. 5,10-Methylenetetrahydrofolate + NADP+ <=> 5,10-Methenyltetrahydrofolate + NADPH (R01220, EC 1.5.1.5). Catalysed by methylenetetrahydrofolate dehydrogenase (NADP+) / methenyltetrahydrofolate cyclohydrolase: folD.
Acetate => Acetyl-CoA. ATP + Acetate + CoA <=> AMP + Diphosphate + Acetyl-CoA (R00235, EC 6.2.1.1). Catalysed by acetyl-CoA synthetase: LM5578_0140.

The pathway described above: Carbon fixation pathways in prokaryotes - Listeria monocytogenes 08-5578 (serotype 1/2a)
KEGG pathway lmn00720
Class: Metabolism > Energy metabolism

Modules complete in this genome
Phosphate acetyltransferase-acetate kinase pathway, acetyl-CoA => acetate (M00579)
